One subsystem of filtered-Reactions.tbl (DriesClose/Validation-PaRMMoSaHN), a genome-scale metabolic model of an organism or community that the file does not name: 4 reactions and 1 gene.

- NAD + 1,2-Ethanediol <=> H+ + NADH + Glycolaldehyde in the cytosol. 1,2-Ethanediol:NAD+ oxidoreductase (EC 1.1.1.77), encoded by MAHDIM_12250.
- NAD + 1,2-Propanediol <=> H+ + NADH + L-Lactaldehyde in the cytosol. Propane-1,2-diol:NAD+ oxidoreductase (EC 1.1.1.77), encoded by MAHDIM_12250.
- NAD + (2S)-propane-1,2-diol <=> H+ + NADH + L-Lactaldehyde in the cytosol. (S)-Propane-1,2-diol:NAD+ oxidoreductase (EC 1.1.1.77), encoded by MAHDIM_12250.
- NAD + (R)-1,2-Propanediol <=> H+ + NADH + D-Lactaldehyde in the cytosol. (R)-Propane-1,2-diol:NAD+ oxidoreductase (EC 1.1.1.77), encoded by MAHDIM_12250.

Subsystem: ethylene glycol degradation